One subsystem of Model Exported from COBRA Toolbox (emilpaulitz/PCM), a genome-scale metabolic model of an organism or community that the file does not name: 11 reactions and 37 genes.

1. L-Leucine:2-oxoglutarate aminotransferase, EC 2.6.1.42
   alpha-Ketoglutarate, 2-Oxoglutarate + L-Leucine <-> Glutamate + 4-Methyl-2-oxopentanoate  (chloroplast)

2. L-Valine:2-oxoglutarate aminotransferase, EC 2.6.1.42
   alpha-Ketoglutarate, 2-Oxoglutarate + L-Valine <-> Glutamate + 3-Methyl-2-oxobutanoate  (chloroplast)

3. enzyme N6-(dihydrolipoyl)lysine:NAD+ oxidoreductase, EC 1.8.1.4
   Nicotinamide adenine dinucleotide + Enzyme N6-(dihydrolipoyl)lysine <-> Nicotinamide adenine dinucleotide - reduced + H+, proton + Enzyme N6-(lipoyl)lysine  (chloroplast)
   Genes: At1g11860 and At1g48030 and At2g35370 and At4g33010

4. (2S,3S)-3-hydroxy-2-methylbutanoyl-CoA hydro-liase, EC 4.2.1.17
   (2S,3S)-3-Hydroxy-2-methylbutanoyl-CoA <-> H2O, water + 2-Methylbut-2-enoyl-CoA  (chloroplast)
   Genes: Naga_100220g12 or Naga_100034g21 or Naga_100466g3 or Naga_100113g7 or Naga_100196g7 or Naga_100268g10 or Naga_100001g38 or Naga_100006g36 or Naga_100006g32
   Note: Evidence and GPR from Uniprot or BRENDA

5. (S)-3-hydroxyisobutyryl-CoA hydro-lyase, EC 4.2.1.17
   H2O, water + 2-Methylprop-2-enoyl-CoA <-> (S)-3-Hydroxyisobutyryl-CoA  (chloroplast)
   Genes: Naga_100220g12 or Naga_100034g21 or Naga_100466g3 or Naga_100113g7 or Naga_100196g7 or Naga_100268g10 or Naga_100001g38 or Naga_100006g36 or Naga_100006g32
   Note: Evidence and GPR from Uniprot or BRENDA

6. (S)-3-hydroxyisobutyryl-CoA hydrolase, EC 3.1.2.4
   H2O, water + (S)-3-Hydroxyisobutyryl-CoA -> Coenzyme A + 4 H+, proton + (S)-3-Hydroxyisobutyrate  (chloroplast)
   Genes: Potri.006G264200 or Potri.010G170200 or Potri.006G277300 or Potri.018G018800 or Potri.T131000 or Potri.018G004100 or Potri.T151600 or Potri.002G057700 or Potri.001G156900 or Potri.018G004200 or Potri.006G264250 or Potri.014G057400 or Potri.014G179000 or Potri.006G155700
   Note: Evidence and GPR from Uniprot or BRENDA

7. acetyl-CoA:acetoacetyl-CoA C-acetyltransferase (thioester-hydrolysing, carboxymethyl-forming), EC 2.3.3.10
   H2O, water + [FA0705] CoA 2:0 [Acetyl coenzyme A] + Acetoacetyl-CoA -> Coenzyme A + (S)-3-Hydroxy-3-methylglutaryl-CoA  (chloroplast)
   Genes: Potri.003G120300 or Potri.001G111700 or Potri.003G120400
   Note: Evidence and GPR from Uniprot or BRENDA

8. (S)-3-hydroxy-3-methylglutaryl-CoA hydro-lyase (trans-3-methylglutaconyl-CoA-forming), EC 4.2.1.18
   (S)-3-Hydroxy-3-methylglutaryl-CoA -> H2O, water + 3-Methylglutaconyl-CoA  (chloroplast)
   Genes: Potri.001G153300 or Potri.003G080800
   Note: Evidence and GPR from Uniprot or BRENDA

9. (S)-3-hydroxy-3-methylglutaryl-CoA acetoacetate-lyase (acetyl-CoA-forming), EC 4.1.3.4
   (S)-3-Hydroxy-3-methylglutaryl-CoA -> [FA0705] CoA 2:0 [Acetyl coenzyme A] + 4 H+, proton + Acetoacetate  (chloroplast)
   Genes: Potri.001G274100 or Potri.009G068600 or Potri.006G036800 or Potri.016G035100
   Note: Evidence and GPR from Uniprot or BRENDA

10. acetyl-CoA:propanoyl-CoA 2-C-acetyltransferase;, EC 2.3.1.16, 2.3.1.9
   [FA0705] CoA 2:0 [Acetyl coenzyme A] + Propanoyl-CoA <-> Coenzyme A + 2-Methylacetoacetyl-CoA  (chloroplast)
   Note: Evidence and GPR from Uniprot or BRENDA

11. methylmalonyl-CoA epimerase, EC 5.1.99.1
   (R)-Methylmalonyl-CoA -> (S)-Methylmalonyl-CoA  (chloroplast)
   Genes: Potri.018G056200
   Note: Evidence and GPR from Uniprot or BRENDA

Genes: At1g11860, At1g48030, At2g35370, At4g33010, Naga_100220g12, Naga_100034g21, Naga_100466g3, Naga_100113g7, Naga_100196g7, Naga_100268g10, Naga_100001g38, Naga_100006g36, Naga_100006g32, Potri.001G153300, Potri.003G080800, Potri.001G274100, Potri.009G068600, Potri.006G036800, Potri.016G035100, Potri.018G056200, Potri.003G120300, Potri.001G111700, Potri.003G120400, Potri.006G264200, Potri.010G170200, Potri.006G277300, Potri.018G018800, Potri.T131000, Potri.018G004100, Potri.T151600, Potri.002G057700, Potri.001G156900, Potri.018G004200, Potri.006G264250, Potri.014G057400, Potri.014G179000, Potri.006G155700

Subsystem: Valine, leucine and isoleucine degradation